One subsystem of SRR9222281.asm1 (Gibbons-Lab/2021_microbiome_course_data), a genome-scale metabolic model of an organism or community that the file does not name: 60 reactions and 126 genes.
The model file names no subsystems; reactions are grouped by the subsystem or pathway that their identifiers have in BiGG, VMH, KEGG or MetaCyc, so a group may be only a fragment of its pathway.

reaction | equation | compartment | EC | gene rule | PMID
ATP synthase (four protons for one ATP) (periplasm) | ADP [cytosol] + 4 H+ [periplasm] + Phosphate [cytosol] ⇌ ATP [cytosol] + H2O [cytosol] + 3 H+ [cytosol] | several | 3.6.3.14 | (k141_115_65 and k141_115_66 and k141_115_67 and k141_115_68 and k141_115_69 and k141_115_70 and k141_115_71 and k141_115_72) or (k141_115_65 and k141_115_66 and k141_115_67 and k141_115_68 and k141_115_69 and k141_115_70 and k141_115_71 and k141_115_72 and k141_115_73) | -
Calcium transport via ABC system | ATP [cytosol] + Calcium [extracellular space] + H2O [cytosol] → ADP [cytosol] + Calcium [cytosol] + H+ [cytosol] + Phosphate [cytosol] | several | 3.6.3.8 | k141_1342_1 or k141_259_35 | -
CYO1b | 2 Ferrocytochrome c C42H53FeN8O6S2 + 0.5 O2 → 2 Ferricytochrome c C42H52FeN8O6S2 + H2O | cytosol | - | k141_1125_62 and k141_1125_63 | -
Cytochrome oxidase bd (ubiquinol-8: 2 protons) | 2 H+ [cytosol] + 0.5 O2 [cytosol] + Ubiquinol-8 [cytosol] → H2O [cytosol] + 2 H+ [extracellular space] + Ubiquinone-8 [cytosol] | several | - | k141_2232_144 or (k141_2232_144 and k141_2412_92) or (k141_1125_61 and k141_1125_62 and k141_1125_63 and k141_1125_64 and k141_1125_65 and k141_2152_91 and k141_2232_144) or (k141_1125_61 and k141_1125_62 and k141_1125_63 and k141_1125_64 and k141_1125_65 and k141_2232_143 and k141_2232_144) | -
Cytochrome oxidase bd (ubiquinol-8: 2 protons) (periplasm) | 2 H+ [cytosol] + 0.5 O2 [cytosol] + Ubiquinol-8 [cytosol] → H2O [cytosol] + 2 H+ [periplasm] + Ubiquinone-8 [cytosol] | several | - | (k141_2152_90 and k141_2152_91) or (k141_2232_143 and k141_2232_144) or (k141_2232_143 and k141_2232_144 and k141_2232_145) | -
Cytochrome oxidase bo3 (ubiquinol-8: 4 protons) (periplasm) | 4 H+ [cytosol] + 0.5 O2 [cytosol] + Ubiquinol-8 [cytosol] → H2O [cytosol] + 4 H+ [periplasm] + Ubiquinone-8 [cytosol] | several | - | k141_1125_61 and k141_1125_62 and k141_1125_63 and k141_1125_64 | -
Cytochrome c oxidase aa3  2 protons1 electron    periplasm | 2 Ferrocytochrome c C42H53FeN8O6S2 [cytosol] + 2 H+ [cytosol] + 0.5 O2 [cytosol] → 2 Ferricytochrome c C42H52FeN8O6S2 [cytosol] + H2O [cytosol] + 2 H+ [periplasm] | several | - | k141_1125_62 and k141_1125_63 | -
Formate dehydrogenase (quinone-8) (periplasm) | Formate [periplasm] + 2 H+ [cytosol] + Ubiquinone-8 [cytosol] → CO2 [periplasm] + H+ [periplasm] + Ubiquinol-8 [cytosol] | several | - | (k141_90_23 and k141_90_24) or (k141_348_20 and k141_348_21 and k141_348_22) or (k141_348_22 and k141_90_23 and k141_90_24) or (k141_90_23 and k141_90_24 and k141_90_25) | -
Formate dehydrogenase (quinone-8) (periplasm) | Formate [periplasm] + 2 H+ [cytosol] + Ubiquinone-8 [cytosol] → CO2 [cytosol] + H+ [periplasm] + Ubiquinol-8 [cytosol] | several | 1.2.2.1 | (k141_348_20 and k141_348_21 and k141_348_22) or (k141_90_23 and k141_90_24 and k141_90_25) | -
Glycerol-3-phosphate dehydrogenase (ubiquinone-8) | Glycerol 3-phosphate + Ubiquinone-8 → Dihydroxyacetone phosphate + Ubiquinol-8 | cytosol | - | k141_560_132 or (k141_1084_6 and k141_1084_7) or (k141_1084_6 and k141_1084_7 and k141_1084_8) | -
Glucose dehydrogenase (ubiquinone-8 as acceptor) (periplasm) | D-Glucose [periplasm] + H2O [periplasm] + Ubiquinone-8 [cytosol] → D-Gluconate [periplasm] + H+ [periplasm] + Ubiquinol-8 [cytosol] | several | - | k141_1585_148 or k141_2412_38 | -
Hydrogenase (ubiquinone-8: 2 protons) (periplasm) | Hydrogen [cytosol] + 2 H+ [cytosol] + Ubiquinone-8 [cytosol] → 2 H+ [periplasm] + Ubiquinol-8 [cytosol] | several | - | (k141_2152_96 and k141_2152_97) or (k141_744_11 and k141_744_8) or (k141_2152_95 and k141_2152_96 and k141_2152_97) or (k141_744_10 and k141_744_11 and k141_744_8 and k141_744_9) or (k141_1483_279 and k141_1483_280 and k141_1483_281 and k141_1483_282 and k141_1483_283 and k141_1483_284) or (k141_1483_279 and k141_1483_280 and k141_1483_281 and k141_1483_283 and k141_1483_284 and k141_2025_20) | -
D-lactate dehydrogenase | D-Lactate + Ubiquinone-8 → Pyruvate + Ubiquinol-8 | cytosol | - | k141_1084_116 or k141_2569_4 or (k141_744_33 and k141_744_34 and k141_744_35) | -
Pyruvate oxidase | H2O + Pyruvate + Ubiquinone-8 → Acetate + CO2 + Ubiquinol-8 | cytosol | - | k141_2412_77 | -
L-Lactate dehydrogenase (ubiquinone) | L-Lactate + Ubiquinone-8 → Pyruvate + Ubiquinol-8 | cytosol | 1.1.2.3 | k141_492_60 or (k141_416_25 and k141_416_26 and k141_416_27) | -
NADH dehydrogenase (ubiquinone-8 & 3 protons) (periplasm) | 4 H+ [cytosol] + NADH [cytosol] + Ubiquinone-8 [cytosol] → 3 H+ [periplasm] + NAD+ [cytosol] + Ubiquinol-8 [cytosol] | several | 1.6.5.3 | (k141_2025_189 and k141_2025_190 and k141_2025_191 and k141_2025_192 and k141_2025_193 and k141_2025_195 and k141_2025_196 and k141_2025_197 and k141_2025_198 and k141_2025_199 and k141_2025_200) or (k141_2025_189 and k141_2025_190 and k141_2025_191 and k141_2025_192 and k141_2025_193 and k141_2025_194 and k141_2025_195 and k141_2025_196 and k141_2025_197 and k141_2025_198 and k141_2025_199 and k141_2025_200 and k141_2025_201) | -
NADH dehydrogenase (ubiquinone-8 ) | H+ + NADH + Ubiquinone-8 → NAD+ + Ubiquinol-8 | cytosol | - | k141_115_48 or k141_1585_74 or k141_2025_201 or k141_2152_72 or k141_2473_4 or k141_937_14 or (k141_2025_189 and k141_2025_190 and k141_2025_191 and k141_2025_192 and k141_2025_193 and k141_2025_194 and k141_2025_195 and k141_2025_196 and k141_2025_197 and k141_2025_198 and k141_2025_199 and k141_2025_200 and k141_2025_201 and k141_90_134) or (k141_2025_189 and k141_2025_190 and k141_2025_191 and k141_2025_192 and k141_2025_193 and k141_2025_194 and k141_2025_195 and k141_2025_196 and k141_2025_197 and k141_2025_198 and k141_2025_199 and k141_2025_200 and k141_2025_201 and k141_937_14) | -
NADPH Quinone Reductase (Ubiquinone-8) | H+ + NADPH + Ubiquinone-8 → NADP+ + Ubiquinol-8 | cytosol | - | k141_2128_45 or k141_481_22 | -
NAD transhydrogenase | NAD+ + NADPH → NADH + NADP+ | cytosol | 1.6.1.1, 1.6.1.2, 1.6.1.3 | k141_254_10 or k141_90_134 or (k141_254_10 and k141_254_11) | -
Nitrate reductase (Ubiquinol-8) | 2 H+ [cytosol] + Nitrate [cytosol] + Ubiquinol-8 [cytosol] → H2O [cytosol] + 2 H+ [extracellular space] + Nitrite [cytosol] + Ubiquinone-8 [cytosol] | several | - | k141_312_9 or (k141_348_29 and k141_348_30 and k141_348_32) | -
Nitrite Reductase (NADH) | 5 H+ + 3 NADH + Nitrite → 2 H2O + 3 NAD+ + Ammonium | cytosol | 1.7.1.15, 1.7.1.4 | k141_560_187 or (k141_560_186 and k141_560_187) | -
Nitrate reductase (Ubiquinol-8) (periplasm) | 2 H+ [cytosol] + Nitrate [cytosol] + Ubiquinol-8 [cytosol] → H2O [cytosol] + 2 H+ [periplasm] + Nitrite [cytosol] + Ubiquinone-8 [cytosol] | several | - | (k141_312_6 and k141_312_7 and k141_312_8 and k141_312_9) or (k141_348_29 and k141_348_30 and k141_348_31 and k141_348_32) | -
Polyphosphate kinase | ATP + Phosphate → ADP + Diphosphate | cytosol | - | k141_2025_6 or k141_513_1 | -
Polyphosphate kinase | ATP + Diphosphate → ADP + Inorganic triphosphate | cytosol | - | k141_2025_6 or k141_513_1 | -
Quinol monooxygenase (Ubiquinol-8) | 2 O2 + Ubiquinol-8 → 2 H+ + 2 Superoxide anion + Ubiquinone-8 | cytosol | - | k141_481_23 | -
Succinate dehyrdogenase | FADH2 + Ubiquinone-8 → FAD + Ubiquinol-8 | cytosol | - | k141_2345_2 or (k141_2232_122 and k141_2232_123 and k141_2232_124 and k141_2232_125) | -
Succinate dehydrogenase (irreversible) | Ubiquinone-8 + Succinate → Fumarate + Ubiquinol-8 | cytosol | - | (k141_2232_124 and k141_2232_125) or (k141_2232_122 and k141_2232_124 and k141_2232_125) or (k141_2232_122 and k141_2232_123 and k141_2232_124 and k141_2232_125) | -
Tetrathionate Dehydrogenase ubiquinone 8  periplasm | Ubiquinol-8 [cytosol] + Tetrathionate [periplasm] → 2 H+ [periplasm] + Ubiquinone-8 [cytosol] + 2 Thiosulfate [periplasm] | several | - | k141_2128_68 | -
Thiosulfate Dehydrogenase menaquinone 8  periplasm | 2 H+ [periplasm] + Menaquinol 8 [cytosol] + Thiosulfate [periplasm] → Hydrogen sulfide [periplasm] + 2 H+ [cytosol] + Menaquinone 8 [cytosol] + Sulfite [periplasm] | several | - | k141_2288_60 and k141_2288_61 and k141_2412_99 | -
Formate Dehydrogenase (menaquinone-8) (periplasm) | Formate [periplasm] + 2 H+ [cytosol] + Menaquinone 8 [cytosol] → CO2 [periplasm] + H+ [periplasm] + Menaquinol 8 [cytosol] | several | - | (k141_90_23 and k141_90_24) or (k141_348_20 and k141_348_21 and k141_348_22) or (k141_348_22 and k141_90_23 and k141_90_24) or (k141_90_23 and k141_90_24 and k141_90_25) | -
Cytochrome oxidase bd (menaquinol-8: 2 protons) (periplasm) | 2 H+ [cytosol] + Menaquinol 8 [cytosol] + 0.5 O2 [cytosol] → H2O [cytosol] + 2 H+ [periplasm] + Menaquinone 8 [cytosol] | several | - | (k141_2152_90 and k141_2152_91) or (k141_2232_143 and k141_2232_144) or (k141_2232_143 and k141_2232_144 and k141_2412_91 and k141_2412_92) | -
Formate Dehydrogenase (menaquinone-8) (periplasm) | Formate [periplasm] + 2 H+ [cytosol] + Menaquinone 8 [cytosol] → CO2 [cytosol] + H+ [periplasm] + Menaquinol 8 [cytosol] | several | 1.2.2.1 | (k141_348_20 and k141_348_21 and k141_348_22) or (k141_90_23 and k141_90_24 and k141_90_25) | -
Dimethyl sulfoxide reductase (Menaquinol 8) (periplasm) | Dimethyl sulfoxide [periplasm] + Menaquinol 8 [cytosol] → Dimethyl sulfide [periplasm] + H2O [periplasm] + Menaquinone 8 [cytosol] | several | - | k141_2288_265 or k141_2412_100 or (k141_2288_265 and k141_2288_266) or (k141_2412_100 and k141_2412_99) or (k141_2412_100 and k141_2412_101 and k141_2412_99) or (k141_2412_100 and k141_254_23 and k141_254_25 and k141_254_26) | -
Glycerol-3-phosphate dehydrogenase (menaquinone-8) | Glycerol 3-phosphate + Menaquinone 8 → Dihydroxyacetone phosphate + Menaquinol 8 | cytosol | - | k141_560_132 or (k141_1084_6 and k141_1084_7) or (k141_1084_6 and k141_1084_7 and k141_1084_8) | -
Nitrate reductase (Menaquinol-8) | 2 H+ [cytosol] + Menaquinol 8 [cytosol] + Nitrate [cytosol] → H2O [cytosol] + 2 H+ [extracellular space] + Menaquinone 8 [cytosol] + Nitrite [cytosol] | several | - | k141_312_9 and k141_348_29 and k141_348_30 and k141_348_32 | -
Hydrogenase (menaquinone8: 2 protons) (periplasm) | Hydrogen [cytosol] + 2 H+ [cytosol] + Menaquinone 8 [cytosol] → 2 H+ [periplasm] + Menaquinol 8 [cytosol] | several | - | (k141_2152_96 and k141_2152_97) or (k141_744_11 and k141_744_8) or (k141_2152_95 and k141_2152_96 and k141_2152_97) or (k141_744_10 and k141_744_11 and k141_744_8 and k141_744_9) | -
Nitrate reductase (Menaquinol-8) (periplasm) | 2 H+ [cytosol] + Menaquinol 8 [cytosol] + Nitrate [cytosol] → H2O [cytosol] + 2 H+ [periplasm] + Menaquinone 8 [cytosol] + Nitrite [cytosol] | several | - | (k141_312_8 and k141_312_9) or (k141_312_6 and k141_312_8 and k141_312_9) or (k141_312_6 and k141_312_7 and k141_312_8 and k141_312_9) or (k141_348_29 and k141_348_30 and k141_348_31 and k141_348_32) | -
L-Lactate dehydrogenase (menaquinone) | L-Lactate + Menaquinone 8 → Menaquinol 8 + Pyruvate | cytosol | 1.1.2.3 | k141_492_60 or (k141_416_25 and k141_416_26 and k141_416_27) | -
Quinol monooxygenase (menaquinol 8) | Menaquinol 8 + 2 O2 → 2 H+ + Menaquinone 8 + 2 Superoxide anion | cytosol | - | k141_481_23 | -
NADH dehydrogenase (menaquinone-8 & 0 protons) | H+ + Menaquinone 8 + NADH → Menaquinol 8 + NAD+ | cytosol | - | k141_115_48 or k141_1585_74 or k141_2152_72 or k141_937_14 or (k141_1483_284 and k141_2025_190 and k141_2025_191 and k141_2025_193 and k141_2025_194 and k141_2025_197 and k141_2025_198 and k141_2025_199 and k141_2025_200 and k141_2025_201) or (k141_2025_189 and k141_2025_190 and k141_2025_191 and k141_2025_192 and k141_2025_193 and k141_2025_194 and k141_2025_195 and k141_2025_196 and k141_2025_197 and k141_2025_198 and k141_2025_199 and k141_2025_200 and k141_2025_201 and k141_90_134) or (k141_2025_189 and k141_2025_190 and k141_2025_191 and k141_2025_192 and k141_2025_193 and k141_2025_194 and k141_2025_195 and k141_2025_196 and k141_2025_197 and k141_2025_198 and k141_2025_199 and k141_2025_200 and k141_2025_201 and k141_937_14) | -
Tetrathionate Dehydrogenase menaquinone 8  periplasm | Menaquinol 8 [cytosol] + Tetrathionate [periplasm] → 2 H+ [periplasm] + Menaquinone 8 [cytosol] + 2 Thiosulfate [periplasm] | several | - | k141_2128_68 | -
NADH dehydrogenase (menaquinone-8 & 3 protons) (periplasm) | 4 H+ [cytosol] + Menaquinone 8 [cytosol] + NADH [cytosol] → 3 H+ [periplasm] + Menaquinol 8 [cytosol] + NAD+ [cytosol] | several | 1.6.5.3 | (k141_2025_189 and k141_2025_190 and k141_2025_191 and k141_2025_192 and k141_2025_193 and k141_2025_195 and k141_2025_196 and k141_2025_197 and k141_2025_198 and k141_2025_199 and k141_2025_200) or (k141_2025_189 and k141_2025_190 and k141_2025_191 and k141_2025_192 and k141_2025_193 and k141_2025_194 and k141_2025_195 and k141_2025_196 and k141_2025_197 and k141_2025_198 and k141_2025_199 and k141_2025_200 and k141_2025_201) | -
Trimethylamine N-oxide reductase (menaquinol 8) (periplasm) | H+ [periplasm] + Menaquinol 8 [cytosol] + Trimethylamine N-oxide [periplasm] → H2O [periplasm] + Menaquinone 8 [cytosol] + Trimethylamine [periplasm] | several | - | k141_2288_265 or (k141_2152_79 and k141_2152_80) or (k141_2288_265 and k141_2288_266) | -
NADPH Quinone Reductase (Menaquinone-8) | H+ + Menaquinone 8 + NADPH → Menaquinol 8 + NADP+ | cytosol | - | k141_2152_72 or k141_481_22 or (k141_2025_194 and k141_2025_40) | -
Thiosulfate Dehydrogenase Demethylmenaquinol 8  periplasm | 2-Demethylmenaquinol 8 [cytosol] + 2 H+ [periplasm] + Thiosulfate [periplasm] → 2-Demethylmenaquinone 8 [cytosol] + Hydrogen sulfide [periplasm] + 2 H+ [cytosol] + Sulfite [periplasm] | several | - | k141_2288_60 and k141_2288_61 and k141_2412_99 | -
Glycerol-3-phosphate dehydrogenase (demethylmenaquinone-8) | 2-Demethylmenaquinone 8 + Glycerol 3-phosphate → 2-Demethylmenaquinol 8 + Dihydroxyacetone phosphate | cytosol | 1.1.99.5 | (k141_1084_6 and k141_1084_7) or (k141_1084_6 and k141_1084_7 and k141_1084_8) | -
Dimethyl sulfoxide reductase (Demethylmenaquinol 8) (periplasm) | 2-Demethylmenaquinol 8 [cytosol] + Dimethyl sulfoxide [periplasm] → 2-Demethylmenaquinone 8 [cytosol] + Dimethyl sulfide [periplasm] + H2O [periplasm] | several | - | k141_2288_265 or k141_2412_100 or (k141_2288_265 and k141_2288_266) or (k141_2412_100 and k141_2412_99) or (k141_2412_100 and k141_2412_101 and k141_2412_99) | -
Hydrogenase (Demethylmenaquinone-8: 2 protons) (periplasm) | 2-Demethylmenaquinone 8 [cytosol] + Hydrogen [cytosol] + 2 H+ [cytosol] → 2-Demethylmenaquinol 8 [cytosol] + 2 H+ [periplasm] | several | 1.18.99.1 | (k141_2152_96 and k141_2152_97) or (k141_744_11 and k141_744_8) or (k141_2152_95 and k141_2152_96 and k141_2152_97) or (k141_744_10 and k141_744_11 and k141_744_8 and k141_744_9) | -
Tetrathionate Dehydrogenase Demethylmenaquinol 8 periplasm | 2-Demethylmenaquinol 8 [cytosol] + Tetrathionate [periplasm] → 2-Demethylmenaquinone 8 [cytosol] + 2 H+ [periplasm] + 2 Thiosulfate [periplasm] | several | - | k141_2128_68 | -
NADH dehydrogenase (demethylmenaquinone-8 & 3 protons) (periplasm) | 2-Demethylmenaquinone 8 [cytosol] + 4 H+ [cytosol] + NADH [cytosol] → 2-Demethylmenaquinol 8 [cytosol] + 3 H+ [periplasm] + NAD+ [cytosol] | several | 1.6.5.3 | (k141_2025_189 and k141_2025_190 and k141_2025_191 and k141_2025_192 and k141_2025_193 and k141_2025_195 and k141_2025_196 and k141_2025_197 and k141_2025_198 and k141_2025_199 and k141_2025_200) or (k141_2025_189 and k141_2025_190 and k141_2025_191 and k141_2025_192 and k141_2025_193 and k141_2025_194 and k141_2025_195 and k141_2025_196 and k141_2025_197 and k141_2025_198 and k141_2025_199 and k141_2025_200 and k141_2025_201) | -
Trimethylamine N-oxide reductase (demethylmenaquinol 8) (periplasm) | 2-Demethylmenaquinol 8 [cytosol] + H+ [periplasm] + Trimethylamine N-oxide [periplasm] → 2-Demethylmenaquinone 8 [cytosol] + H2O [periplasm] + Trimethylamine [periplasm] | several | - | k141_2288_265 or (k141_2152_79 and k141_2152_80) or (k141_2288_265 and k141_2288_266) | -
NADH dehydrogenase (demethylmenaquinone-8 & 0 protons) | 2-Demethylmenaquinone 8 + H+ + NADH → 2-Demethylmenaquinol 8 + NAD+ | cytosol | - | k141_115_48 or k141_1585_74 or k141_2152_72 or k141_937_14 or (k141_1483_284 and k141_2025_190 and k141_2025_191 and k141_2025_193 and k141_2025_194 and k141_2025_197 and k141_2025_198 and k141_2025_199 and k141_2025_200 and k141_2025_201) or (k141_2025_189 and k141_2025_190 and k141_2025_191 and k141_2025_192 and k141_2025_193 and k141_2025_194 and k141_2025_195 and k141_2025_196 and k141_2025_197 and k141_2025_198 and k141_2025_199 and k141_2025_200 and k141_2025_201 and k141_90_134) or (k141_2025_189 and k141_2025_190 and k141_2025_191 and k141_2025_192 and k141_2025_193 and k141_2025_194 and k141_2025_195 and k141_2025_196 and k141_2025_197 and k141_2025_198 and k141_2025_199 and k141_2025_200 and k141_2025_201 and k141_937_14) | -
NADPH Quinone Reductase (2-Demethylmenaquinone-8) | 2-Demethylmenaquinone 8 + H+ + NADPH → 2-Demethylmenaquinol 8 + NADP+ | cytosol | - | k141_481_22 | -
Thiosulfate Dehydrogenase ubiquinone 8  periplasm | 2 H+ [periplasm] + Ubiquinol-8 [cytosol] + Thiosulfate [periplasm] → Hydrogen sulfide [periplasm] + 2 H+ [cytosol] + Ubiquinone-8 [cytosol] + Sulfite [periplasm] | several | - | k141_2288_60 and k141_2288_61 and k141_2412_99 | -
NAD(P) transhydrogenase | 2 H+ [extracellular space] + NADH [cytosol] + NADP+ [cytosol] → 2 H+ [cytosol] + NAD+ [cytosol] + NADPH [cytosol] | several | 1.6.1.1 | k141_90_134 | -
NAD(P) transhydrogenase (periplasm) | 2 H+ [periplasm] + NADH [cytosol] + NADP+ [cytosol] → 2 H+ [cytosol] + NAD+ [cytosol] + NADPH [cytosol] | several | 1.6.1.1 | k141_90_134 or (k141_254_10 and k141_254_11) | -
Thioredoxin reductase (NADPH) | H+ + NADPH + Oxidized thioredoxin → NADP+ + Reduced thioredoxin | cytosol | 1.6.4.5, 1.8.1.9 | k141_1527_67 or k141_1683_3 or k141_1709_2 or k141_2232_26 or k141_228_6 or k141_2412_93 or k141_2426_14 or k141_2470_1 or k141_2489_4 or k141_560_32 or (k141_1527_67 and k141_2412_93) or (k141_1527_67 and k141_560_32) or (k141_1709_2 and k141_2412_93) or (k141_1709_2 and k141_560_32) or (k141_228_6 and k141_2412_93) | -
Trithionate Reductase | Ubiquinol-8 [cytosol] + Trithionate [extracellular space] → 4 H+ [cytosol] + Ubiquinone-8 [cytosol] + Sulfite [extracellular space] + Thiosulfate [extracellular space] | several | - | k141_2128_68 | -
Crotonobetainyl-CoA: carnitine CoA transferase | L-Carnitine + Crotonobetainyl-CoA ⇌ L-Carnitinyl-CoA + Crotonobetaine | cytosol | 2.8.3.21 | k141_1585_66 | -
Carnityl-CoA dehydratse | L-Carnitinyl-CoA ⇌ Crotonobetainyl-CoA + H2O | cytosol | 4.2.1.149 | k141_1585_64 | -

Genes: k141_115_65, k141_115_66, k141_115_67, k141_115_68, k141_115_69, k141_115_70, k141_115_71, k141_115_72, k141_115_73, k141_1342_1, k141_259_35, k141_1585_66, k141_1585_64, k141_1125_62, k141_1125_63, k141_2232_144, k141_2412_92, k141_1125_61, k141_1125_64, k141_1125_65, k141_2152_91, k141_2232_143, k141_2152_90, k141_2412_91, k141_2232_145, k141_2288_265, k141_2412_100, k141_2288_266, k141_2412_99, k141_2412_101, k141_254_23, k141_254_25, k141_254_26, k141_90_23, k141_90_24, k141_348_20, k141_348_21, k141_348_22, k141_90_25, k141_560_132, k141_1084_6, k141_1084_7, k141_1084_8, k141_1585_148, k141_2412_38, k141_2152_96, k141_2152_97, k141_744_11, k141_744_8, k141_2152_95, k141_744_10, k141_744_9, k141_1483_279, k141_1483_280, k141_1483_281, k141_1483_282, k141_1483_283, k141_1483_284, k141_2025_20, k141_1084_116, k141_2569_4, k141_744_33, k141_744_34, k141_744_35, k141_492_60, k141_416_25, k141_416_26, k141_416_27, k141_115_48, k141_1585_74, k141_2152_72, k141_937_14, k141_2025_190, k141_2025_191, k141_2025_193, k141_2025_194, k141_2025_197, k141_2025_198, k141_2025_199, k141_2025_200, k141_2025_201, k141_2025_189, k141_2025_192, k141_2025_195, k141_2025_196, k141_90_134, k141_2473_4, k141_2128_45, k141_481_22, k141_2025_40, k141_254_10, k141_254_11, k141_312_9, k141_348_29, k141_348_30, k141_348_32, k141_312_6, k141_312_7, k141_312_8, k141_348_31, k141_560_187, k141_560_186, k141_2412_77, k141_2025_6, k141_513_1, k141_481_23, k141_2345_2, k141_2232_122, k141_2232_123, k141_2232_124, k141_2232_125, k141_2128_68, k141_2152_79, k141_2152_80, k141_1527_67, k141_1683_3, k141_1709_2, k141_2232_26, k141_228_6, k141_2412_93, k141_2426_14, k141_2470_1, k141_2489_4, k141_560_32, k141_2288_60, k141_2288_61

Subsystem: Oxidative Phosphorylation